Glycine, serine and threonine metabolism in Thermobaculum terrenum ATCC BAA-798
Subsystem of KBase model GCF_000025005.1, a genome-scale metabolic model of Thermobaculum terrenum ATCC BAA-798. It holds 17 reactions and 25 genes.
The model file names no subsystems; reactions are grouped by the subsystem or pathway that their identifiers have in BiGG, VMH, KEGG or MetaCyc, so a group may be only a fragment of its pathway.

1. ATP:L-aspartate 4-phosphotransferase (rxn00337_c0), EC 2.7.2.4
   ATP + L-Aspartate ⇌ ADP + 4-Phospho-L-aspartate  (cytosol)
   Genes: TTER_RS04245 and TTER_RS04250

2. L-Aspartate-4-semialdehyde:NADP+ oxidoreductase (phosphorylating) (rxn01643_c0), EC 1.2.1.11
   NADPH + H+ + 4-Phospho-L-aspartate → NADP + Phosphate + L-Aspartate4-semialdehyde  (cytosol)
   Genes: TTER_RS04255

3. L-Homoserine:NAD+ oxidoreductase (rxn01301_c0), EC 1.1.1.3
   NAD + L-Homoserine ⇌ NADH + H+ + L-Aspartate4-semialdehyde  (cytosol)
   Genes: TTER_RS04250

4. L-Homoserine:NADP+ oxidoreductase (rxn01302_c0), EC 1.1.1.3
   NADP + L-Homoserine ⇌ NADPH + H+ + L-Aspartate4-semialdehyde  (cytosol)
   Genes: TTER_RS04250

5. ATP:(R)-glycerate 3-phosphotransferase (rxn01102_c0), EC 2.7.1.31
   ATP + Glycerate ⇌ ADP + H+ + 3-Phosphoglycerate  (cytosol)
   Genes: TTER_RS00485

6. 3-Phospho-D-glycerate:NAD+ 2-oxidoreductase (rxn01101_c0), EC 1.1.1.95
   NAD + 3-Phosphoglycerate ⇌ NADH + H+ + 3-Phosphonooxypyruvate  (cytosol)
   Genes: TTER_RS07305 and TTER_RS01745 and TTER_RS10445 and TTER_RS10180 and TTER_RS06745 and TTER_RS01340 and TTER_RS02830 and TTER_RS12480

7. ATP:L-homoserine O-phosphotransferase (rxn01300_c0), EC 2.7.1.39
   ATP + L-Homoserine ⇌ ADP + H+ + O-Phospho-L-homoserine  (cytosol)
   Genes: TTER_RS00590

8. O-phospho-L-homoserine phosphate-lyase (adding water;L-threonine-forming) (rxn01069_c0), EC 4.2.3.1, 4.2.99.2
   H2O + O-Phospho-L-homoserine → Phosphate + L-Threonine  (cytosol)
   Genes: TTER_RS00595

9. L-threonine ammonia-lyase (2-oxobutanoate-forming) (rxn00737_c0), EC 4.3.1.19
   L-Threonine → NH3 + 2-Oxobutyrate  (cytosol)
   Genes: TTER_RS01135

10. L-threonine acetaldehyde-lyase (glycine-forming) (rxn00541_c0), EC 4.1.2.5
   L-Threonine ⇌ Glycine + Acetaldehyde  (cytosol)
   Genes: TTER_RS01140

11. 5,10-Methylenetetrahydrofolate:glycine hydroxymethyltransferase (rxn00692_c0), EC 2.1.2.1
   H2O + Glycine + 5-10-Methylenetetrahydrofolate ⇌ L-Serine + Tetrahydrofolate  (cytosol)
   Genes: TTER_RS00155

12. L-Serine:pyruvate aminotransferase (rxn00422_c0), EC 2.6.1.51
   Pyruvate + L-Serine ⇌ L-Alanine + Hydroxypyruvate  (cytosol)
   Genes: TTER_RS00810

13. L-serine hydro-lyase [adding 1-C-(indol-3-yl)glycerol 3-phosphate; L-tryptophan and glyceraldehyde-3-phosphate-forming] (rxn01964_c0), EC 4.2.1.20
   L-Serine + Indoleglycerol phosphate → H2O + L-Tryptophan + Glyceraldehyde3-phosphate  (cytosol)
   Genes: TTER_RS06345

14. S-aminomethyldihydrolipoylprotein:(6S)-tetrahydrofolate aminomethyltransferase (ammonia-forming) (rxn06600_c0), EC 2.1.2.10
   Tetrahydrofolate + S-Aminomethyldihydrolipoylprotein → NH3 + 5-10-Methylenetetrahydrofolate + Dihydrolipolprotein  (cytosol)
   Genes: TTER_RS07615 and TTER_RS07620

15. dihydrolipoylprotein:NAD+ oxidoreductase (rxn06493_c0), EC 1.8.1.4
   NAD + Dihydrolipolprotein ⇌ NADH + H+ + Lipoylprotein  (cytosol)
   Genes: TTER_RS07390 or TTER_RS07620 or (TTER_RS07620 and TTER_RS06885 and TTER_RS00665)

16. glycine:lipoylprotein oxidoreductase (decarboxylating and acceptor-aminomethylating) (rxn06377_c0), EC 1.4.4.2
   Glycine + H+ + Lipoylprotein → CO2 + S-Aminomethyldihydrolipoylprotein  (cytosol)
   Genes: TTER_RS06885 or TTER_RS00665

17. glycine:oxygen oxidoreductase (deaminating) (rxn00269_c0), EC 1.4.3.19, 1.4.3.2, 1.4.3.3
   H2O + O2 + Glycine → NH3 + H2O2 + Glyoxalate  (cytosol)
   Genes: TTER_RS06725